# Microbial metabolism in diverse environments - Rhodococcus ruber (part 3 of 3)
KEGG pathway rrz01120
Organism: Rhodococcus ruber (Prokaryotes > Bacteria > Actinomycetota > Rhodococcus)
The steps and any description are KEGG's general ones. This genome's genes are matched to them by orthology.

[Further reactions]
* Androstenedione <=> Androsta-1,4-diene-3,17-dione. Androstenedione + Acceptor <=> Androsta-1,4-diene-3,17-dione + Reduced acceptor (R09884, EC 1.3.99.4). Catalysed by 3-oxosteroid 1-dehydrogenase: CS378_10100, CS378_14320, CS378_19545, CS378_19770.
* Androsta-1,4-diene-3,17-dione <=> 9alpha-Hydroxyandrosta-1,4-diene-3,17-dione. Androsta-1,4-diene-3,17-dione + 2 Reduced ferredoxin + 2 H+ + Oxygen <=> 9alpha-Hydroxyandrosta-1,4-diene-3,17-dione + 2 Oxidized ferredoxin + H2O (R09860, EC 1.14.15.30). Catalysed by 3-ketosteroid 9alpha-monooxygenase subunit A: CS378_10105, CS378_10555, CS378_11435, CS378_19600; 3-ketosteroid 9alpha-monooxygenase subunit B: CS378_08145.
* 3-Hydroxy-9,10-secoandrosta-1,3,5(10)-triene-9,17-dione <=> 3,4-Dihydroxy-9,10-secoandrosta-1,3,5(10)-triene-9,17-dione. 3-Hydroxy-9,10-secoandrosta-1,3,5(10)-triene-9,17-dione + Reduced FMN + Oxygen <=> 3,4-Dihydroxy-9,10-secoandrosta-1,3,5(10)-triene-9,17-dione + FMN + H2O (R09819, EC 1.14.14.12). Catalysed by 3-hydroxy-9,10-secoandrosta-1,3,5(10)-triene-9,17-dione monooxygenase: CS378_10110, CS378_11430, CS378_11830, CS378_19605.
* 3,4-Dihydroxy-9,10-secoandrosta-1,3,5(10)-triene-9,17-dione <=> 3-Hydroxy-5,9,17-trioxo-4,5:9,10-disecoandrosta-1(10),2-dien-4-oate. 3,4-Dihydroxy-9,10-secoandrosta-1,3,5(10)-triene-9,17-dione + Oxygen <=> 3-Hydroxy-5,9,17-trioxo-4,5:9,10-disecoandrosta-1(10),2-dien-4-oate (R04597, EC 1.13.11.25). Catalysed by 3,4-dihydroxy-9,10-secoandrosta-1,3,5(10)-triene-9,17-dione 4,5-dioxygenase: bphC (CS378_10115), bphC (CS378_11825), CS378_19615.
* Links 3-Hydroxy-5,9,17-trioxo-4,5:9,10-disecoandrosta-1(10),2-dien-4-oate and 3-[(3aS,4S,7aS)-7a-Methyl-1,5-dioxo-octahydro-1H-inden-4-yl]propanoate. 3-Hydroxy-5,9,17-trioxo-4,5:9,10-disecoandrosta-1(10),2-dien-4-oate + H2O <=> 3-[(3aS,4S,7aS)-7a-Methyl-1,5-dioxo-octahydro-1H-inden-4-yl]propanoate + (2Z,4Z)-2-Hydroxyhexa-2,4-dienoate (R09883, EC 3.7.1.17). Catalysed by 4,5:9,10-diseco-3-hydroxy-5,9,17-trioxoandrosta-1(10),2-diene-4-oate hydrolase: CS378_19610.
* 3-[(3aS,4S,7aS)-7a-Methyl-1,5-dioxo-octahydro-1H-inden-4-yl]propanoate <=> 3-[(3aS,4S,7aS)-7a-Methyl-1,5-dioxo-octahydro-1H-inden-4-yl]propanoyl-CoA. ATP + 3-[(3aS,4S,7aS)-7a-Methyl-1,5-dioxo-octahydro-1H-inden-4-yl]propanoate + CoA <=> AMP + Diphosphate + 3-[(3aS,4S,7aS)-7a-Methyl-1,5-dioxo-octahydro-1H-inden-4-yl]propanoyl-CoA (R10769, EC 6.2.1.41). Catalysed by HIP---CoA ligase: CS378_19670.
* 3-[(3aS,4S,7aS)-7a-Methyl-1,5-dioxo-octahydro-1H-inden-4-yl]propanoyl-CoA <=> 3-[(3aS,4S,5R,7aS)-5-Hydroxy-7a-methyl-1-oxooctahydro-1H-inden-4-yl]propanoyl-CoA (R13475, EC 1.1.-.-). Catalysed by hydroxylacyl dehydrogenase: CS378_19680.
* (S)-Lactate <=> Pyruvate. (S)-Lactate + NAD+ <=> Pyruvate + NADH + H+ (R00703, EC 1.1.1.27). Catalysed by L-lactate dehydrogenase: CS378_02120.
* 2-Dehydro-3-deoxy-L-rhamnonate <=> 2,4-Diketo-3-deoxy-L-fuconate. 2-Dehydro-3-deoxy-L-rhamnonate + NAD+ <=> 2,4-Diketo-3-deoxy-L-fuconate + NADH + H+ (R11339, EC 1.1.1.401). Catalysed by 2-dehydro-3-deoxy-L-rhamnonate dehydrogenase (NAD+): CS378_14855.
* (4R,7R)-4-Isopropenyl-7-methyl-2-oxo-oxepanone <=> (3R)-6-Hydroxy-3-isopropenyl-heptanoate. (4R,7R)-4-Isopropenyl-7-methyl-2-oxo-oxepanone + H2O <=> (3R)-6-Hydroxy-3-isopropenyl-heptanoate (R06390, EC 3.1.1.83). Catalysed by epsilon-lactone hydrolase: CS378_11575, CS378_11785.
* epsilon-Caprolactone <=> 6-Hydroxyhexanoic acid. epsilon-Caprolactone + H2O <=> 6-Hydroxyhexanoic acid (R03751, EC 3.1.1.83). Catalysed by epsilon-lactone hydrolase: CS378_11575, CS378_11785.
* 4-Hydroxyphenylacetate <=> 3,4-Dihydroxyphenylacetate. 4-Hydroxyphenylacetate + Oxygen + NADH + H+ <=> 3,4-Dihydroxyphenylacetate + NAD+ + H2O (R02698, EC 1.14.14.9). Catalysed by 4-hydroxyphenylacetate 3-monooxygenase: CS378_09635, CS378_13990.
* N-Succinyl-LL-2,6-diaminoheptanedioate <=> LL-2,6-Diaminoheptanedioate. N-Succinyl-LL-2,6-diaminoheptanedioate + H2O <=> Succinate + LL-2,6-Diaminoheptanedioate (R02734, EC 3.5.1.18). Catalysed by succinyl-diaminopimelate desuccinylase: CS378_23405.
* LL-2,6-Diaminoheptanedioate <=> meso-2,6-Diaminoheptanedioate (R02735, EC 5.1.1.7). Catalysed by diaminopimelate epimerase: CS378_01755.
* meso-2,6-Diaminoheptanedioate <=> L-Lysine. meso-2,6-Diaminoheptanedioate <=> L-Lysine + CO2 (R00451, EC 4.1.1.20). Catalysed by diaminopimelate decarboxylase: lysA (CS378_25105).
* Vanillate <=> 3,4-Dihydroxybenzoate. Vanillate + Oxygen + NADH + H+ <=> 3,4-Dihydroxybenzoate + NAD+ + H2O + Formaldehyde (R05274, EC 1.14.13.82). Catalysed by vanillate monooxygenase: CS378_17620; vanillate monooxygenase ferredoxin subunit: CS378_17625.
* L-Fuculose 1-phosphate <=> (S)-Lactaldehyde + Glycerone phosphate. L-Fuculose 1-phosphate <=> Glycerone phosphate + (S)-Lactaldehyde (R02262, EC 4.1.2.17). Catalysed by L-fuculose-phosphate aldolase: CS378_20295.
* D-Fructose <=> D-Fructose 1-phosphate. Protein N(pi)-phospho-L-histidine + D-Fructose <=> Protein histidine + D-Fructose 1-phosphate (R03232, EC 2.7.1.202). Catalysed by fructose PTS system EIIBC or EIIC component: CS378_01775.
* 2-Carboxy-2,5-dihydro-5-oxofuran-2-acetate <=> 3-Carboxy-cis,cis-muconate (R03307, EC 5.5.1.2). Catalysed by 3-carboxy-cis,cis-muconate cycloisomerase: CS378_13820.
* 2-Carboxy-2,5-dihydro-5-oxofuran-2-acetate <=> 2-Oxo-2,3-dihydrofuran-5-acetate. 2-Carboxy-2,5-dihydro-5-oxofuran-2-acetate <=> 2-Oxo-2,3-dihydrofuran-5-acetate + CO2 (R03470, EC 4.1.1.44). Catalysed by 4-carboxymuconolactone decarboxylase: CS378_20915, CS378_22765; 3-oxoadipate enol-lactonase / 4-carboxymuconolactone decarboxylase: CS378_13825.
* D-Allose 6-phosphate <=> D-Allulose 6-phosphate (R09030, EC 5.3.1.6). Catalysed by ribose 5-phosphate isomerase B: CS378_00630.
* 3-Hydroxy-3-(4-methylpent-3-en-1-yl)glutaryl-CoA <=> 7-Methyl-3-oxo-6-octenoyl-CoA. 3-Hydroxy-3-(4-methylpent-3-en-1-yl)glutaryl-CoA <=> 7-Methyl-3-oxo-6-octenoyl-CoA + Acetate (R08090, EC 4.1.3.4). Catalysed by hydroxymethylglutaryl-CoA lyase: CS378_10765, CS378_23825.
* 7-Methyl-3-oxo-6-octenoyl-CoA <=> 5-Methylhex-4-enoyl-CoA + Acetyl-CoA. 7-Methyl-3-oxo-6-octenoyl-CoA + CoA <=> 5-Methylhex-4-enoyl-CoA + Acetyl-CoA (R08091, EC 2.3.1.16). Catalysed by acetyl-CoA acyltransferase: CS378_11420, CS378_11735, CS378_19690, CS378_19760, CS378_02075, CS378_10775, CS378_11410, CS378_14415, CS378_14790, CS378_16615, CS378_17275, CS378_24950.
* (2E)-5-Methylhexa-2,4-dienoyl-CoA <=> 3-Hydroxy-5-methylhex-4-enoyl-CoA. (2E)-5-Methylhexa-2,4-dienoyl-CoA + H2O <=> 3-Hydroxy-5-methylhex-4-enoyl-CoA (R08093, EC 4.2.1.17). Catalysed by enoyl-CoA hydratase: CS378_06125, CS378_25015; 3-hydroxyacyl-CoA dehydrogenase / enoyl-CoA hydratase / 3-hydroxybutyryl-CoA epimerase: CS378_18335.
* 3-Hydroxy-5-methylhex-4-enoyl-CoA <=> 5-Methyl-3-oxo-4-hexenoyl-CoA. 3-Hydroxy-5-methylhex-4-enoyl-CoA + NAD+ <=> 5-Methyl-3-oxo-4-hexenoyl-CoA + NADH + H+ (R08094, EC 1.1.1.35). Catalysed by 3-hydroxyacyl-CoA dehydrogenase: CS378_13420; 3-hydroxyacyl-CoA dehydrogenase / enoyl-CoA hydratase / 3-hydroxybutyryl-CoA epimerase: CS378_18335.
* 5-Methyl-3-oxo-4-hexenoyl-CoA <=> 3-Methylcrotonyl-CoA. 5-Methyl-3-oxo-4-hexenoyl-CoA + CoA <=> 3-Methylcrotonyl-CoA + Acetyl-CoA (R08095, EC 2.3.1.16). Catalysed by acetyl-CoA acyltransferase: CS378_11420, CS378_11735, CS378_19690, CS378_19760, CS378_02075, CS378_10775, CS378_11410, CS378_14415, CS378_14790, CS378_16615, CS378_17275, CS378_24950.
* 2-Chloromaleylacetate <=> 2-Maleylacetate. 2-Chloromaleylacetate + NADH <=> 2-Maleylacetate + NAD+ + Cl- (R05355, EC 1.3.1.32). Catalysed by maleylacetate reductase: CS378_22240, CS378_24125.
* O-Phospho-L-serine <=> 3-Phosphonooxypyruvate. O-Phospho-L-serine + 2-Oxoglutarate <=> 3-Phosphonooxypyruvate + L-Glutamate (R04173, EC 2.6.1.52). Catalysed by phosphoserine aminotransferase: CS378_21365.
* 2,3,4,5-Tetrahydrodipicolinate <=> (2S,4S)-4-Hydroxy-2,3,4,5-tetrahydrodipicolinate. 2,3,4,5-Tetrahydrodipicolinate + NAD+ + H2O <=> (2S,4S)-4-Hydroxy-2,3,4,5-tetrahydrodipicolinate + NADH + H+ (R04198, EC 1.17.1.8). Catalysed by 4-hydroxy-tetrahydrodipicolinate reductase: CS378_01540.
* 2,3,4,5-Tetrahydrodipicolinate <=> (2S,4S)-4-Hydroxy-2,3,4,5-tetrahydrodipicolinate. 2,3,4,5-Tetrahydrodipicolinate + NADP+ + H2O <=> (2S,4S)-4-Hydroxy-2,3,4,5-tetrahydrodipicolinate + NADPH + H+ (R04199, EC 1.17.1.8). Catalysed by 4-hydroxy-tetrahydrodipicolinate reductase: CS378_01540.
* 3-Chloro-cis,cis-muconate <=> Protoanemonin. 3-Chloro-cis,cis-muconate <=> Protoanemonin + Hydrochloric acid + CO2 (R05390, EC 5.5.1.1). Catalysed by muconate cycloisomerase: CS378_13960.
* 2-Bromomaleylacetate <=> 2-Maleylacetate. 2-Bromomaleylacetate + NADH + H+ <=> 2-Maleylacetate + NAD+ + Bromide (R07781, EC 1.3.1.32). Catalysed by maleylacetate reductase: CS378_22240, CS378_24125.
* 2,3,4,5-Tetrahydrodipicolinate <=> N-Succinyl-2-L-amino-6-oxoheptanedioate. Succinyl-CoA + 2,3,4,5-Tetrahydrodipicolinate + H2O <=> CoA + N-Succinyl-2-L-amino-6-oxoheptanedioate (R04365, EC 2.3.1.117). Catalysed by 2,3,4,5-tetrahydropyridine-2,6-dicarboxylate N-succinyltransferase: dapD (CS378_23400).
* N-Succinyl-LL-2,6-diaminoheptanedioate <=> N-Succinyl-2-L-amino-6-oxoheptanedioate. N-Succinyl-LL-2,6-diaminoheptanedioate + 2-Oxoglutarate <=> N-Succinyl-2-L-amino-6-oxoheptanedioate + L-Glutamate (R04475, EC 2.6.1.17). Catalysed by acetylornithine/N-succinyldiaminopimelate aminotransferase: CS378_04015; N-succinyldiaminopimelate aminotransferase: CS378_21185.
* Chloroacetaldehyde <=> Chloroacetic acid. Chloroacetaldehyde + NAD+ + H2O <=> Chloroacetic acid + NADH + H+ (R05286, EC 1.2.1.3). Catalysed by aldehyde dehydrogenase (NAD+): CS378_04105, CS378_10860, CS378_10900, CS378_12355, CS378_14175, CS378_14350, CS378_20930, CS378_24715.
* Chloroacetic acid <=> Glycolate. Chloroacetic acid + H2O <=> Glycolate + Hydrochloric acid (R05287, EC 3.8.1.2, 3.8.1.3). Catalysed by 2-haloacid dehalogenase: CS378_15650; haloacetate dehalogenase: CS378_13545.
* 4-Methylmuconolactone <=> 3-Methyl-cis,cis-hexadienedioate (R05300, EC 5.5.1.1). Catalysed by muconate cycloisomerase: CS378_13960.
* trans-3-Chloro-2-propene-1-ol <=> trans-3-Chloroallyl aldehyde. trans-3-Chloro-2-propene-1-ol + NAD+ <=> trans-3-Chloroallyl aldehyde + NADH + H+ (R05233, EC 1.1.1.1). Catalysed by S-(hydroxymethyl)glutathione dehydrogenase / alcohol dehydrogenase: CS378_05535; acetaldehyde dehydrogenase / alcohol dehydrogenase: CS378_03860; alcohol dehydrogenase, propanol-preferring: CS378_07205, CS378_21040.
* trans-3-Chloroallyl aldehyde <=> trans-3-Chloroacrylic acid. trans-3-Chloroallyl aldehyde + H2O <=> trans-3-Chloroacrylic acid + 2 H+ (R05237, EC 1.2.1.3). Catalysed by aldehyde dehydrogenase (NAD+): CS378_04105, CS378_10860, CS378_10900, CS378_12355, CS378_14175, CS378_14350, CS378_20930, CS378_24715.
* cis-3-Chloro-2-propene-1-ol <=> cis-3-Chloroallyl aldehyde. cis-3-Chloro-2-propene-1-ol + NAD+ <=> cis-3-Chloroallyl aldehyde + NADH + H+ (R05234, EC 1.1.1.1). Catalysed by S-(hydroxymethyl)glutathione dehydrogenase / alcohol dehydrogenase: CS378_05535; acetaldehyde dehydrogenase / alcohol dehydrogenase: CS378_03860; alcohol dehydrogenase, propanol-preferring: CS378_07205, CS378_21040.
* cis-3-Chloroallyl aldehyde <=> cis-3-Chloroacrylic acid. cis-3-Chloroallyl aldehyde + H2O <=> cis-3-Chloroacrylic acid + 2 H+ (R05238, EC 1.2.1.3). Catalysed by aldehyde dehydrogenase (NAD+): CS378_04105, CS378_10860, CS378_10900, CS378_12355, CS378_14175, CS378_14350, CS378_20930, CS378_24715.
* 2,4-Dichlorophenol <=> 3,5-Dichlorocatechol. 2,4-Dichlorophenol + Oxygen + NADPH + H+ <=> 3,5-Dichlorocatechol + NADP+ + H2O (R03997, EC 1.14.13.20). Catalysed by 2,4-dichlorophenol 6-monooxygenase: CS378_24130.
* 2-Hydroxy-6-oxoocta-2,4,7-trienoate <=> 2-Hydroxy-2,4-pentadienoate + Acrylic acid. 2-Hydroxy-6-oxoocta-2,4,7-trienoate + H2O <=> 2-Hydroxy-2,4-pentadienoate + Acrylic acid (R05362, EC 3.7.1.9). Catalysed by 2-hydroxymuconate-semialdehyde hydrolase: CS378_10945, CS378_24170.
* Phenylacetaldehyde <=> Phenylacetic acid. Phenylacetaldehyde + NAD+ + H2O <=> Phenylacetic acid + NADH + H+ (R02536, EC 1.2.1.39). Catalysed by phenylacetaldehyde dehydrogenase: CS378_07900.
* Benzoylacetyl-CoA <=> Benzoyl-CoA. Benzoylacetyl-CoA + CoA <=> Benzoyl-CoA + Acetyl-CoA (R05506, EC 2.3.1.16). Catalysed by acetyl-CoA acyltransferase: CS378_11420, CS378_11735, CS378_19690, CS378_19760, CS378_02075, CS378_10775, CS378_11410, CS378_14415, CS378_14790, CS378_16615, CS378_17275, CS378_24950.
* 3-(3-Hydroxyphenyl)propanoic acid <=> 3-(2,3-Dihydroxyphenyl)propanoate. 3-(3-Hydroxyphenyl)propanoic acid + Oxygen + NADH + H+ <=> 3-(2,3-Dihydroxyphenyl)propanoate + H2O + NAD+ (R06786, EC 1.14.13.127). Catalysed by 3-(3-hydroxy-phenyl)propionate hydroxylase: CS378_23915, CS378_24145.
* Phenylpropanoate <=> cis-3-(Carboxy-ethyl)-3,5-cyclo-hexadiene-1,2-diol. Phenylpropanoate + Oxygen + NADH + H+ <=> cis-3-(Carboxy-ethyl)-3,5-cyclo-hexadiene-1,2-diol + NAD+ (R06782, EC 1.14.12.19). Catalysed by 3-phenylpropionate/trans-cinnamate dioxygenase ferredoxin reductase component: CS378_00620, CS378_10850, CS378_10890, CS378_12270, CS378_14180, CS378_16875, CS378_24165; 3-phenylpropionate/trans-cinnamate dioxygenase subunit alpha: CS378_24180; 3-phenylpropionate/trans-cinnamate dioxygenase ferredoxin component: CS378_24190.
* 4-Chlorophenol <=> 4-Chlorocatechol. 4-Chlorophenol + Oxygen + NADPH + H+ <=> 4-Chlorocatechol + NADP+ + H2O (R05441, EC 1.14.13.20). Catalysed by 2,4-dichlorophenol 6-monooxygenase: CS378_24130.
* 4-Chlorocatechol <=> 3-Chloro-cis,cis-muconate. 4-Chlorocatechol + Oxygen <=> 3-Chloro-cis,cis-muconate (R04258, EC 1.13.11.1). Catalysed by catechol 1,2-dioxygenase: catA.
* Urea-1-carboxylate <=> CO2. Urea-1-carboxylate + H2O <=> 2 CO2 + 2 Ammonia (R00005, EC 3.5.1.54). Catalysed by allophanate hydrolase: atzF (CS378_09315).
* Ferulate <=> Feruloyl-CoA. Ferulate + CoA + ATP <=> Feruloyl-CoA + Products of ATP breakdown (R05744, EC 6.2.1.34). Catalysed by trans-feruloyl-CoA synthase: CS378_18645.
* (4S,7R)-4-Isopropenyl-7-methyl-2-oxo-oxepanone <=> (3S)-6-Hydroxy-3-isopropenyl-heptanoate. (4S,7R)-4-Isopropenyl-7-methyl-2-oxo-oxepanone + H2O <=> (3S)-6-Hydroxy-3-isopropenyl-heptanoate (R06392, EC 3.1.1.83). Catalysed by epsilon-lactone hydrolase: CS378_11575, CS378_11785.
* Limonene-1,2-epoxide <=> Limonene-1,2-diol. Limonene-1,2-epoxide + H2O <=> Limonene-1,2-diol (R05784, EC 3.3.2.8). Catalysed by limonene-1,2-epoxide hydrolase: CS378_22770, CS378_25070.
* 2,5-Dichloro-4-oxohex-2-enedioate <=> 2-Chloro-3-oxoadipate. 2,5-Dichloro-4-oxohex-2-enedioate + 2 NADH + 2 H+ <=> 2-Chloro-3-oxoadipate + Hydrochloric acid + 2 NAD+ (R06848, EC 1.3.1.32). Catalysed by maleylacetate reductase: CS378_22240, CS378_24125.
* 4'-Hydroxyacetophenone <=> 4-Hydroxyphenyl acetate. 4'-Hydroxyacetophenone + NADPH + H+ + Oxygen <=> 4-Hydroxyphenyl acetate + NADP+ + H2O (R06892, EC 1.14.13.84). Catalysed by 4-hydroxyacetophenone monooxygenase: CS378_11525.
* 1-Hydroxymethylnaphthalene <=> 1-Naphthaldehyde. 1-Hydroxymethylnaphthalene + NAD+ <=> 1-Naphthaldehyde + NADH + H+ (R06917, EC 1.1.1.1). Catalysed by S-(hydroxymethyl)glutathione dehydrogenase / alcohol dehydrogenase: CS378_05535; acetaldehyde dehydrogenase / alcohol dehydrogenase: CS378_03860; alcohol dehydrogenase, propanol-preferring: CS378_07205, CS378_21040.
* (2-Naphthyl)methanol <=> 2-Naphthaldehyde. (2-Naphthyl)methanol + NAD+ <=> 2-Naphthaldehyde + NADH + H+ (R06927, EC 1.1.1.1). Catalysed by S-(hydroxymethyl)glutathione dehydrogenase / alcohol dehydrogenase: CS378_05535; acetaldehyde dehydrogenase / alcohol dehydrogenase: CS378_03860; alcohol dehydrogenase, propanol-preferring: CS378_07205, CS378_21040.
* 2-Phenylacetamide <=> Phenylacetic acid. 2-Phenylacetamide + H2O <=> Phenylacetic acid + Ammonia (R02540, EC 3.5.1.4). Catalysed by amidase: CS378_05645, CS378_06090, amiE, CS378_18250.
* Thiobenzamide <=> Thiobenzamide S-oxide. Thiobenzamide + Oxygen + NADPH + H+ <=> Thiobenzamide S-oxide + NADP+ + H2O (R07836, EC 1.14.13.-). Catalysed by monooxygenase: CS378_12920, CS378_19325.
* Thiobenzamide S-oxide <=> Thiobenzamide S,S-dioxide. Thiobenzamide S-oxide + NADPH + H+ + Oxygen <=> Thiobenzamide S,S-dioxide + NADP+ + H2O (R07837, EC 1.14.13.-). Catalysed by monooxygenase: CS378_12920, CS378_19325.
* Benzamide <=> Benzoate. Benzamide + H2O <=> Benzoate + Ammonia (R05590, EC 3.5.1.4). Catalysed by amidase: CS378_05645, CS378_06090, amiE, CS378_18250.
* Trinitrotoluene <=> 4-Hydroxylamino-2,6-dinitrotoluene. Trinitrotoluene + 2 NADPH + 2 H+ <=> 4-Hydroxylamino-2,6-dinitrotoluene + 2 NADP+ + H2O (R08014, EC 1.-.-.-). Catalysed by N-ethylmaleimide reductase: CS378_01680.
* Trinitrotoluene <=> 4-Hydroxylamino-2,6-dinitrotoluene. Trinitrotoluene + 2 NADH + 2 H+ <=> 4-Hydroxylamino-2,6-dinitrotoluene + 2 NAD+ + H2O (R08017, EC 1.-.-.-). Catalysed by N-ethylmaleimide reductase: CS378_01680.
* Trinitrotoluene <=> 2-Hydroxylamino-4,6-dinitrotoluene. Trinitrotoluene + 2 NADH + 2 H+ <=> 2-Hydroxylamino-4,6-dinitrotoluene + 2 NAD+ + H2O (R08042, EC 1.-.-.-). Catalysed by N-ethylmaleimide reductase: CS378_01680.
* Citronellyl-CoA <=> Geranoyl-CoA. Citronellyl-CoA + Acceptor <=> Geranoyl-CoA + Reduced acceptor (R08089, EC 1.3.99.-). Catalysed by citronellyl-CoA dehydrogenase: CS378_11570, CS378_11775.
* 2-Fluorobenzoate <=> 2-Fluorocyclohexadiene-cis,cis-1,2-diol-1-carboxylate. 2-Fluorobenzoate + NADH + H+ + Oxygen <=> 2-Fluorocyclohexadiene-cis,cis-1,2-diol-1-carboxylate + NAD+ (R08100, EC 1.14.12.10). Catalysed by benzoate/toluate 1,2-dioxygenase subunit alpha: benA; benzoate/toluate 1,2-dioxygenase subunit beta: benB; benzoate/toluate 1,2-dioxygenase reductase component: CS378_14025.
* 2-Fluorobenzoate <=> 6-Fluorocyclohexadiene-cis,cis-1,2-diol-1-carboxylate. 2-Fluorobenzoate + NADH + H+ + Oxygen <=> 6-Fluorocyclohexadiene-cis,cis-1,2-diol-1-carboxylate + NAD+ (R08101, EC 1.14.12.10). Catalysed by benzoate/toluate 1,2-dioxygenase subunit alpha: benA; benzoate/toluate 1,2-dioxygenase subunit beta: benB; benzoate/toluate 1,2-dioxygenase reductase component: CS378_14025.
* 3-Fluorocatechol <=> 2-Fluoro-cis,cis-muconate. 3-Fluorocatechol + Oxygen <=> 2-Fluoro-cis,cis-muconate (R08114, EC 1.13.11.1). Catalysed by catechol 1,2-dioxygenase: catA.
* 4-Fluorocatechol <=> 3-Fluoro-cis,cis-muconate. 4-Fluorocatechol + Oxygen <=> 3-Fluoro-cis,cis-muconate (R08115, EC 1.13.11.1). Catalysed by catechol 1,2-dioxygenase: catA.
* 3-Fluoro-cis,cis-muconate <=> 4-Fluoromuconolactone (R08116, EC 5.5.1.1). Catalysed by muconate cycloisomerase: CS378_13960.
* 3-Fluorobenzoate <=> 3-Fluorocyclohexadiene-cis,cis-1,2-diol-1-carboxylate. 3-Fluorobenzoate + NADH + Oxygen + H+ <=> 3-Fluorocyclohexadiene-cis,cis-1,2-diol-1-carboxylate + NAD+ (R08108, EC 1.14.12.10). Catalysed by benzoate/toluate 1,2-dioxygenase subunit alpha: benA; benzoate/toluate 1,2-dioxygenase subunit beta: benB; benzoate/toluate 1,2-dioxygenase reductase component: CS378_14025.
* 3-Fluorocyclohexadiene-cis,cis-1,2-diol-1-carboxylate <=> 3-Fluorocatechol. 3-Fluorocyclohexadiene-cis,cis-1,2-diol-1-carboxylate + NAD+ <=> 3-Fluorocatechol + NADH + CO2 + H+ (R08111, EC 1.3.1.25). Catalysed by dihydroxycyclohexadiene carboxylate dehydrogenase: benD.
* 3-Fluorobenzoate <=> 5-Fluorocyclohexadiene-cis,cis-1,2-diol-1-carboxylate. 3-Fluorobenzoate + NADH + H+ + Oxygen <=> 5-Fluorocyclohexadiene-cis,cis-1,2-diol-1-carboxylate + NAD+ (R08109, EC 1.14.12.10). Catalysed by benzoate/toluate 1,2-dioxygenase subunit alpha: benA; benzoate/toluate 1,2-dioxygenase subunit beta: benB; benzoate/toluate 1,2-dioxygenase reductase component: CS378_14025.
* 5-Fluorocyclohexadiene-cis,cis-1,2-diol-1-carboxylate <=> 4-Fluorocatechol. 5-Fluorocyclohexadiene-cis,cis-1,2-diol-1-carboxylate + NAD+ <=> 4-Fluorocatechol + NADH + CO2 + H+ (R08112, EC 1.3.1.25). Catalysed by dihydroxycyclohexadiene carboxylate dehydrogenase: benD.
* 4-Fluorobenzoate <=> 4-Fluorocyclohexadiene-cis,cis-1,2-diol-1-carboxylate. 4-Fluorobenzoate + NADH + H+ + Oxygen <=> 4-Fluorocyclohexadiene-cis,cis-1,2-diol-1-carboxylate + NAD+ (R08110, EC 1.14.12.10). Catalysed by benzoate/toluate 1,2-dioxygenase subunit alpha: benA; benzoate/toluate 1,2-dioxygenase subunit beta: benB; benzoate/toluate 1,2-dioxygenase reductase component: CS378_14025.
* 4-Fluorocyclohexadiene-cis,cis-1,2-diol-1-carboxylate <=> 4-Fluorocatechol. 4-Fluorocyclohexadiene-cis,cis-1,2-diol-1-carboxylate + NAD+ <=> 4-Fluorocatechol + NADH + CO2 + H+ (R08113, EC 1.3.1.25). Catalysed by dihydroxycyclohexadiene carboxylate dehydrogenase: benD.
* Tetrachlorocatechol <=> Tetrachloro-cis,cis-muconate. Tetrachlorocatechol + Oxygen <=> Tetrachloro-cis,cis-muconate (R09134, EC 1.13.11.1). Catalysed by catechol 1,2-dioxygenase: catA.
* 2,3,5-Trichloromaleylacetate <=> 2,4-Dichloro-3-oxoadipate. 2,3,5-Trichloromaleylacetate + 2 NADH + 2 H+ <=> 2,4-Dichloro-3-oxoadipate + 2 NAD+ + Hydrochloric acid (R09137, EC 1.3.1.32). Catalysed by maleylacetate reductase: CS378_22240, CS378_24125.
* 2,3,5-Trichloromaleylacetate <=> 2,4-Dichloro-3-oxoadipate. 2,3,5-Trichloromaleylacetate + 2 NADPH + 2 H+ <=> 2,4-Dichloro-3-oxoadipate + 2 NADP+ + Hydrochloric acid (R09138, EC 1.3.1.32). Catalysed by maleylacetate reductase: CS378_22240, CS378_24125.
* 2-Chloro-5-methylmaleylacetate <=> 5-Methylmaleylacetate. 2-Chloro-5-methylmaleylacetate + NADH + H+ <=> 5-Methylmaleylacetate + NAD+ + Hydrochloric acid (R09223, EC 1.3.1.32). Catalysed by maleylacetate reductase: CS378_22240, CS378_24125.
* 5-Methylmaleylacetate <=> 2-Methyl-3-oxoadipate. 5-Methylmaleylacetate + NADH + H+ <=> 2-Methyl-3-oxoadipate + NAD+ (R09224, EC 1.3.1.32). Catalysed by maleylacetate reductase: CS378_22240, CS378_24125.
* (4S)-Limonene-1,2-epoxide <=> (1R,2R,4S)-Limonene-1,2-diol. (4S)-Limonene-1,2-epoxide + H2O <=> (1R,2R,4S)-Limonene-1,2-diol (R09387, EC 3.3.2.8). Catalysed by limonene-1,2-epoxide hydrolase: CS378_22770, CS378_25070.
* 5-Androstene-3,17-dione <=> Androstenedione (R09955, EC 5.3.3.1). Catalysed by steroid Delta-isomerase: CS378_10130, CS378_15850, CS378_19785.
* Methanesulfonic acid <=> Sulfite. Methanesulfonic acid + Reduced FMN + Oxygen <=> FMN + Sulfite + H2O + Formaldehyde (R10206, EC 1.14.14.34, 1.14.14.5). Catalysed by FMN reductase: CS378_15320, CS378_24520; alkanesulfonate monooxygenase: CS378_15290.
* o-Methoxyphenol <=> Catechol. o-Methoxyphenol + [Reduced NADPH---hemoprotein reductase] + Oxygen <=> Catechol + [Oxidized NADPH---hemoprotein reductase] + Formaldehyde + H2O (R12301, EC 1.14.14.-). Catalysed by aromatic O-demethylase, cytochrome P450 subunit: CS378_14005; aromatic O-demethylase, reductase subunit: CS378_14010.
* 2-Aminoethylphosphonate <=> Phosphonoacetaldehyde. 2-Aminoethylphosphonate + Oxygen + H2O <=> Phosphonoacetaldehyde + Ammonia + Hydrogen peroxide (R13389, EC 1.5.3.27). Catalysed by 2-(methylaminoethyl)phosphonate oxidase: CS378_21985.
* 3,24-Dioxocholest-4-en-26-oyl-CoA <=> 3-Oxochol-4-en-24-oyl-CoA. 3,24-Dioxocholest-4-en-26-oyl-CoA + CoA <=> 3-Oxochol-4-en-24-oyl-CoA + Propanoyl-CoA (R13467, EC 2.3.1.16). Catalysed by acetyl-CoA acyltransferase: CS378_11420, CS378_11735, CS378_19690, CS378_19760, CS378_02075, CS378_10775, CS378_11410, CS378_14415, CS378_14790, CS378_16615, CS378_17275, CS378_24950.
* 3-Oxochol-4-en-24-oyl-CoA <=> 3-Oxochol-4,22-dien-24-oyl-CoA. 3-Oxochol-4-en-24-oyl-CoA + Acceptor <=> 3-Oxochol-4,22-dien-24-oyl-CoA + Reduced acceptor (R13468, EC 1.3.99.-). Catalysed by 3-oxochol-4-en-24-oyl-CoA dehydrogenase: CS378_19375.
* (22S)-Hydroxy-3-oxochol-4-en-24-oyl-CoA <=> 3,22-Dioxochol-4-en-24-oyl-CoA. (22S)-Hydroxy-3-oxochol-4-en-24-oyl-CoA + NAD+ <=> 3,22-Dioxochol-4-en-24-oyl-CoA + NADH + H+ (R13470, EC 1.1.1.-). Catalysed by (22S)-hydroxy-3-oxochol-4-en-24-oyl-CoA dehydrogenase: CS378_12025, fabG (CS378_14535), CS378_19870.
* 3,22-Dioxochol-4-en-24-oyl-CoA <=> 3-Oxopregnene-20-carboxyl-CoA. 3,22-Dioxochol-4-en-24-oyl-CoA + CoA <=> 3-Oxopregnene-20-carboxyl-CoA + Acetyl-CoA (R13471, EC 2.3.1.16). Catalysed by acetyl-CoA acyltransferase: CS378_11420, CS378_11735, CS378_19690, CS378_19760, CS378_02075, CS378_10775, CS378_11410, CS378_14415, CS378_14790, CS378_16615, CS378_17275, CS378_24950.
* 3-Oxo-4,17-pregnadiene-20-carboxyl-CoA <=> 17-Hydroxy-3-oxo-4-pregnene-20-carboxyl-CoA. 3-Oxo-4,17-pregnadiene-20-carboxyl-CoA + H2O <=> 17-Hydroxy-3-oxo-4-pregnene-20-carboxyl-CoA (R13473, EC 4.2.1.-). Catalysed by 3-oxo-4,17-pregnadiene-20-carboxyl-CoA hydratase alpha subunit: CS378_11355, CS378_14590, CS378_19390; 3-oxo-4,17-pregnadiene-20-carboxyl-CoA hydratase beta subunit: CS378_11345, CS378_14580, CS378_19395.
* 17-Hydroxy-3-oxo-4-pregnene-20-carboxyl-CoA <=> Androstenedione. 17-Hydroxy-3-oxo-4-pregnene-20-carboxyl-CoA <=> Androstenedione + Propanoyl-CoA (R13474, EC 4.1.3.-). Catalysed by 17-hydroxy-3-oxo-4-pregnene-20-carboxyl-CoA lyase: CS378_11340, CS378_14575, CS378_19400.
* (2E)-3-[(3aS,4S,5R,7aS)-5-Hydroxy-7a-methyl-1-oxooctahydro-1H-inden-4-yl]prop-2-enoyl-CoA <=> 3-[(3aS,4S,5R,7aS)-5-Hydroxy-7a-methyl-1-oxooctahydro-1H-inden-4-yl]-3-hydroxypropanoyl-CoA. (2E)-3-[(3aS,4S,5R,7aS)-5-Hydroxy-7a-methyl-1-oxooctahydro-1H-inden-4-yl]prop-2-enoyl-CoA + H2O <=> 3-[(3aS,4S,5R,7aS)-5-Hydroxy-7a-methyl-1-oxooctahydro-1H-inden-4-yl]-3-hydroxypropanoyl-CoA (R13477, EC 4.2.1.-). Catalysed by enoyl-CoA hydratase: CS378_12555.
* 3-[(3aS,4S,5R,7aS)-5-Hydroxy-7a-methyl-1-oxooctahydro-1H-inden-4-yl]-3-oxopropanoyl-CoA <=> (3aS,4S,5R,7aS)-5-Hydroxy-7a-methyl-1-oxooctahydro-1H-indene-4-carboxyl-CoA + Acetyl-CoA. 3-[(3aS,4S,5R,7aS)-5-Hydroxy-7a-methyl-1-oxooctahydro-1H-inden-4-yl]-3-oxopropanoyl-CoA + CoA <=> (3aS,4S,5R,7aS)-5-Hydroxy-7a-methyl-1-oxooctahydro-1H-indene-4-carboxyl-CoA + Acetyl-CoA (R13479, EC 2.3.1.16). Catalysed by acetyl-CoA acyltransferase: CS378_11420, CS378_11735, CS378_19690, CS378_19760, CS378_02075, CS378_10775, CS378_11410, CS378_14415, CS378_14790, CS378_16615, CS378_17275, CS378_24950.
* (3aS,4S,5R,7aS)-5-Hydroxy-7a-methyl-1-oxooctahydro-1H-indene-4-carboxyl-CoA <=> (7aS)-7a-Methyl-1,5-dioxo-2,3,5,6,7,7a-hexahydro-1H-indene-4-carboxyl-CoA (R13480). Catalysed by hydroxylacyl dehydrogenase: CS378_19680; acyl-CoA dehydrogenase: CS378_19725.
* (3R)-2-(2-carboxyethyl)-3-methyl-6-oxocyclohex-1-ene-1-carboxyl-CoA <=> 9-Carboxy-6-methyl-3,7-dioxononanoyl-CoA. (3R)-2-(2-carboxyethyl)-3-methyl-6-oxocyclohex-1-ene-1-carboxyl-CoA + H2O <=> 9-Carboxy-6-methyl-3,7-dioxononanoyl-CoA (R13482, EC 4.1.-.-). Catalysed by COCHEA-CoA hydrolase alpha subunit: CS378_19735; COCHEA-CoA hydrolase beta subunit: CS378_19730.
* 9-Carboxy-6-methyl-3,7-dioxononanoyl-CoA <=> 7-Carboxy-4-methyl-5-oxoheptanoyl-CoA. 9-Carboxy-6-methyl-3,7-dioxononanoyl-CoA + CoA <=> 7-Carboxy-4-methyl-5-oxoheptanoyl-CoA + Acetyl-CoA (R13483, EC 2.3.1.16). Catalysed by acetyl-CoA acyltransferase: CS378_11420, CS378_11735, CS378_19690, CS378_19760, CS378_02075, CS378_10775, CS378_11410, CS378_14415, CS378_14790, CS378_16615, CS378_17275, CS378_24950.
* Guanidine <=> Carboxyguanidine. ATP + Guanidine + HCO3- <=> ADP + Orthophosphate + Carboxyguanidine (R13626, EC 6.3.4.26). Catalysed by urea/guanidine carboxylase: CS378_02380, uca (CS378_09310).
* Carboxyguanidine <=> Urea-1-carboxylate. Carboxyguanidine + H2O <=> Urea-1-carboxylate + Ammonia (R13628, EC 3.5.1.140). Catalysed by carboxyguanidine deiminase: CS378_02370; carboxyguanidine deiminase: CS378_02375.

[Other genes on the map]
* CS378_09790: CoA transferase [K01796; EC 5.1.99.4]
* CS378_10715: CoA transferase [K01796; EC 5.1.99.4]
* CS378_10740: carnitine dehydratase [K01796; EC 5.1.99.4]
* CS378_11485: CoA transferase [K01796; EC 5.1.99.4]
* CS378_23890: CoA transferase [K01796; EC 5.1.99.4]
* CS378_10840: 2Fe-2S ferredoxin [K04755]
* CS378_10895: (2Fe-2S)-binding protein [K04755]
* sfnG (CS378_15315): dimethyl sulfone monooxygenase SfnG [K17228; EC 1.14.14.35]
* CS378_19380: acyl-CoA dehydrogenase [K22821; EC 1.3.99.-]
* CS378_19385: acyl-CoA dehydrogenase [K22822; EC 1.3.99.-]
* CS378_11405: 3-alpha,7-alpha, 12-alpha-trihydroxy-5-beta-cholest-24-enoyl-CoA hydratase [K28218; EC 4.2.1.-]
* CS378_19540: 3-alpha,7-alpha, 12-alpha-trihydroxy-5-beta-cholest-24-enoyl-CoA hydratase [K28218; EC 4.2.1.-]
* CS378_19650: acyl-CoA dehydrogenase [K28221; EC 1.3.99.-]
* CS378_19675: acyl-CoA dehydrogenase [K28222; EC 1.3.99.-]
* CS378_19745: short-chain dehydrogenase [K28225; EC 1.1.-.-]
* CS378_19740: enoyl-CoA hydratase [K28227; EC 4.1.-.-]
* CS378_19660: acyl-CoA dehydrogenase [K28230; EC 1.3.99.-]
* CS378_19655: acyl-CoA dehydrogenase [K28231; EC 1.3.99.-]
* CS378_19665: enoyl-CoA hydratase [K28232; EC 4.2.1.-]
* CS378_23160: flavin reductase [K29136; EC 1.5.1.36]

[Modules complete in this genome]
* Ectoine biosynthesis, aspartate => ectoine (M00033)
* Pentose phosphate pathway (Pentose phosphate cycle) (M00004)
* Pentose phosphate pathway, oxidative phase, glucose-6P => ribulose-5P (M00006)
* Pentose phosphate pathway, non-oxidative phase, fructose-6P => ribose-5P (M00007)
* Entner-Doudoroff pathway, glucose-6P => glyceraldehyde-3P + pyruvate (M00008)
* Assimilatory sulfate reduction, sulfate => H2S (M00176)
* Dissimilatory nitrate reduction, nitrate => ammonia (M00530)
* Benzoate degradation, benzoate => catechol / methylbenzoate => methylcatechol (M00551)
* Catechol ortho-cleavage, catechol => 3-oxoadipate (M00568)
* Phosphate acetyltransferase-acetate kinase pathway, acetyl-CoA => acetate (M00579)

[Related pathways]
* Glycolysis / Gluconeogenesis; Citrate cycle (TCA cycle); Pentose phosphate pathway; Fructose and mannose metabolism; Ascorbate and aldarate metabolism; Purine metabolism; Glycine, serine and threonine metabolism; Lysine biosynthesis; Lysine degradation; Tyrosine metabolism; Phenylalanine metabolism; Chlorocyclohexane and chlorobenzene degradation; Benzoate degradation; Fluorobenzoate degradation; Inositol phosphate metabolism; Pyruvate metabolism; Dioxin degradation; Xylene degradation; Toluene degradation; Chloroalkane and chloroalkene degradation; Naphthalene degradation; Aminobenzoate degradation; Glyoxylate and dicarboxylate metabolism; Nitrotoluene degradation; Styrene degradation; Methane metabolism; Vitamin B6 metabolism; Nicotinate and nicotinamide metabolism; Atrazine degradation; Limonene degradation; Pinene, camphor and geraniol degradation; Nitrogen metabolism; Sulfur metabolism; Caprolactam degradation; Steroid degradation
